KBase model GCF_000511355.1, a genome-scale metabolic model of Leisingera methylohalidivorans DSM 14336: subsystems with one or two reactions
The model file names no subsystems; reactions are grouped by the subsystem or pathway that their identifiers have in BiGG, VMH, KEGG or MetaCyc, so a group may be only a fragment of its pathway.

glycerol-3-phosphate to cytochrome bo oxidase electron transfer
- Glycerol-3-phosphate + Ubiquinone-8 → Glycerone-phosphate + Ubiquinol-8 in the cytosol. sn-glycerol 3-phosphate:ubiquinone-8 oxidoreductase (EC 1.1.5.3, 1.1.99.5), encoded by METH_RS04120.
- Glycerol-3-phosphate + 2-Demethylmenaquinone 8 → Glycerone-phosphate + 2-Demethylmenaquinol 8 in the cytosol. anaerobic glycerol-3-phosphate dehydrogenase (EC 1.1.5.3, 1.1.99.5), encoded by METH_RS04120.

superpathway of (Kdo)2-lipid A biosynthesis
- D-Arabinose5-phosphate ⇌ D-Ribulose5-phosphate in the cytosol. D-arabinose-5-phosphate aldose-ketose-isomerase (EC 5.3.1.13), encoded by METH_RS18845.

(aminomethyl)phosphonate degradation
- H2O + PPi → 2 Phosphate + H+ in the cytosol. diphosphate phosphohydrolase (EC 3.6.1.1), encoded by METH_RS04675.

Cysteine Metabolism
- H2S2O3 + O-Acetyl-L-serine + trdrd → Acetate + H+ + Sulfite + L-Cysteine + trdox in the cytosol. O3-acetyl-L-serine:thiosulfate 2-amino-2-carboxyethyltransferase (reducing, L-cysteine-forming) (EC 2.5.1.47, 2.5.1.49), encoded by METH_RS16225 and METH_RS09875.

Polycyclic aromatic hydrocarbon degradation
- NADH + O2 + 2 H+ + 1-Hydroxy-2-naphthoate → H2O + NAD + CO2 + 1,2-Naphthalenediol in the cytosol. 1-hydroxy-2-naphthoate,NADH:oxygen oxidoreductase (2-hydroxylating, decarboxylating) (EC 1.14.13.1, 1.14.13.135), encoded by METH_RS10515.

Transport, Vacuolar
- H2O [cytosol] → H2O [extracellular space]. H2Ot5, no gene assigned.
- L-Lysine [cytosol] + H+ [extracellular space] ⇌ L-Lysine [extracellular space] + H+ [cytosol]. L-lysine transport out via proton antiport reversible, encoded by METH_RS02265 and METH_RS18220 and METH_RS05785.

Inositol phosphate metabolism
- H2O + Inositol 1-phosphate → Phosphate + L-Inositol in the cytosol. 1D-myo-Inositol 1-phosphate phosphohydrolase (EC 3.1.3.25), encoded by METH_RS17110 and METH_RS06365.
- H2O + Inositol 4-phosphate → Phosphate + L-Inositol in the cytosol. 1D-myo-Inositol 4-phosphate phosphohydrolase (EC 3.1.3.25), encoded by METH_RS17110 and METH_RS06365.

Purine and Pyrimidine Biosynthesis
- S-Dihydroorotate + Menaquinone 8 → Orotate + Menaquinol 8 in the cytosol. dihydroorotic acid (menaquinone-8) (EC 1.3.3.1), encoded by METH_RS06935.

Methane metabolism
- H2O + D-fructose-1,6-bisphosphate → Phosphate + D-fructose-6-phosphate in the cytosol. D-Fructose-1,6-bisphosphate 1-phosphohydrolase (EC 3.1.3.11), encoded by METH_RS12620.
- D-fructose-1,6-bisphosphate ⇌ Glycerone-phosphate + Glyceraldehyde3-phosphate in the cytosol. D-fructose-1,6-bisphosphate D-glyceraldehyde-3-phosphate-lyase (glycerone-phosphate-forming) (EC 4.1.2.13), encoded by METH_RS05255.

Cyanoamino acid metabolism
- L-Glutamate + L-3-Cyanoalanine ⇌ H2O + gamma-Glutamyl-beta-cyanoalanine in the cytosol. (5-Glutamyl)-peptide:amino-acid 5-glutamyltransferase (EC 2.3.2.2), encoded by METH_RS18285 and METH_RS03780.

Vitamin B12 metabolism
- 0.5 O2 + H+ + Precorrin 3A ⇌ Precorrin 3B in the cytosol. Precorrin 3A + Oxygen <=> Precorrin 3B, encoded by METH_RS04095.

catechol degradation to beta-ketoadipate
- Muconolactone ⇌ H+ + cis,cis-Muconate in the cytosol. 2,5-Dihydro-5-oxofuran-2-acetate lyase (decyclizing) (EC 5.5.1.1), encoded by METH_RS12800 and METH_RS20620 and METH_RS03590.

superpathway of phospholipid biosynthesis I (bacteria)
- Glycerol-3-phosphate + strcoa → CoA + 1-octadecanoyl-sn-glycerol 3-phosphate in the cytosol. acyl-CoA:sn-glycerol-3-phosphate 1-O-acyltransferase (EC 2.3.1.15), encoded by METH_RS10415 and METH_RS02865.

Carbon fixation in photosynthetic organisms
- Sedoheptulose 1,7-bisphosphate ⇌ Glycerone-phosphate + D-Erythrose4-phosphate in the cytosol. Sedoheptulose 1,7-bisphosphate D-glyceraldehyde-3-phosphate-lyase (EC 4.1.2.-, 4.1.2.13), encoded by METH_RS05255.
- D-fructose-6-phosphate + Glyceraldehyde3-phosphate ⇌ D-Xylulose5-phosphate + D-Erythrose4-phosphate in the cytosol. D-Fructose 6-phosphate:D-glyceraldehyde-3-phosphate glycolaldehyde transferase (EC 2.2.1.1), encoded by METH_RS08670.

Peptidoglycan Metabolism
- ATP + NH3 + Undecaprenyl-diphospho-N-acetylmuramoyl-(N-acetylglucosamine)-L-alanyl-D-glutamyl-L-lysyl-D-alanyl-D-alanine → ADP + Phosphate + H+ + Undecaprenyl-diphospho-N-acetylmuramoyl-(N-acetylglucosamine)-L-alanyl-D-glutaminyl-L-lysyl-D-alanyl-D-alanine in the cytosol. Undecaprenyl-diphospho-N-acetylmuramoyl-(N-acetylglucosamine)- (EC 6.3.1.2), encoded by METH_RS17580 and METH_RS15845 and METH_RS07735.

Aminobenzoate degradation
- H2O + Benzamide → NH3 + Benzoate in the cytosol. Acylamide aminohydrolase (EC 3.5.1.4), encoded by METH_RS18805 and METH_RS19025.
- H2O + 4-Nitrophenyl phosphate → Phosphate + PNP in the cytosol. 4-Nitrophenyl phosphate phosphohydrolase (EC 3.1.3.1, 3.1.3.2, 3.1.3.41), encoded by METH_RS08650 and METH_RS22705 and METH_RS22830 and METH_RS22755 and METH_RS22690 and METH_RS00125 and METH_RS03945 and METH_RS22740 and METH_RS08570 and METH_RS15470 and METH_RS08825 and METH_RS02440.

Pentose and glucuronate interconversions
- UTP + Glucose-1-phosphate ⇌ PPi + UDP-glucose in the cytosol. UTP:alpha-D-glucose-1-phosphate uridylyltransferase (EC 2.7.7.9), encoded by METH_RS18905.
- H2O + NADP + 2,5-Dioxopentanoate → NADPH + 2-Oxoglutarate + 2 H+ in the cytosol. 2,5-dioxopentanoate:NADP+ 5-oxidoreductase (EC 1.2.1.26, 1.2.1.3), encoded by METH_RS16750 and METH_RS16475.

superoxide radicals degradation
- 2 H+ + 2 O2- → O2 + H2O2 in the cytosol. Superoxide:superoxide oxidoreductase (EC 1.15.1.1), encoded by METH_RS07530.

superpathway of chorismate metabolism
- H2O + GTP → Formate + H+ + 7,8-Dihydroneopterin 3'-triphosphate in the cytosol. GTP 7,8-8,9-dihydrolase (EC 3.5.4.16), encoded by METH_RS05475.
- 1-4-Dihydroxy-2-naphthoate + Farnesylfarnesylgeraniol → CO2 + PPi + 2-Demethylmenaquinol 8 in the cytosol. 1,4-dihydroxy-2-naphthoate octaprenyltransferase (EC 2.5.1.74), no gene assigned.

choline-O-sulfate degradation
- H2O + Choline sulfate → Sulfate + H+ + Choline in the cytosol. Choline sulfate sulfohydrolase (EC 3.1.6.6), encoded by METH_RS05815.

Butanoate metabolism
- Acetate + Butyryl-CoA ⇌ Acetyl-CoA + Butyrate in the cytosol. Butanoyl-CoA:acetate CoA-transferase (EC 2.8.3.8), encoded by METH_RS13735.
- ATP + CoA + Acetoacetate → PPi + AMP + H+ + Acetoacetyl-CoA in the cytosol. Acetoacetate:CoA ligase (AMP-forming) (EC 6.2.1.16), encoded by METH_RS20865 or (METH_RS04345 and METH_RS21295 and METH_RS21510 and METH_RS19650 and METH_RS00205 and METH_RS07180 and METH_RS05550).

Citric Acid Cycle
- Fumarate + Menaquinol 8 ⇌ Succinate + Menaquinone 8 in the cytosol. fumarate reductase (EC 1.3.99.1), encoded by METH_RS03225 or (METH_RS03215 and METH_RS03220) or (METH_RS03225 and METH_RS03230).
- Fumarate + 2-Demethylmenaquinol 8 ⇌ Succinate + 2-Demethylmenaquinone 8 in the cytosol. fumarate reductase (EC 1.3.99.1), encoded by METH_RS03225 or (METH_RS03215 and METH_RS03220) or (METH_RS03225 and METH_RS03230).

Taurine and hypotaurine metabolism
- Phosphate + Acetyl-CoA ⇌ CoA + Acetylphosphate in the cytosol. acetyl-CoA:phosphate acetyltransferase (EC 2.3.1.8), encoded by METH_RS14275.

Dioxin degradation
- NADH + O2 + 2 H+ + SALC → H2O + NAD + CO2 + Catechol in the cytosol. salicylate,NADH:oxygen oxidoreductase (1-hydroxylating, decarboxylating) (EC 1.14.13.1), encoded by METH_RS10515.

Oxidoreduction of electron transfer metabolites
- NADH [cytosol] + 4.5 H+ [cytosol] + Ubiquinone-8 [cytosol] ⇌ NAD [cytosol] + 3.5 H+ [extracellular space] + Ubiquinol-8 [cytosol]. NADH dehydrogenase (ubiquinone-8 & 3.5 protons) (EC 1.6.5.3), encoded by METH_RS11550 and METH_RS11505 and METH_RS11520 and METH_RS11590 and METH_RS11580 and METH_RS11525 and METH_RS11605 and METH_RS11510 and METH_RS11540 and METH_RS11600 and METH_RS11515 and METH_RS11595 and METH_RS11610 and METH_RS11560.

rubber biosynthesis
- Isopentenyldiphosphate + Farnesyldiphosphate → PPi + H+ + trans,trans,cis-Geranylgeranyl diphosphate in the cytosol. Farnesyl diphosphate:Isopentenyl diphosphate farnesyl cistransferase (EC 2.5.1.-), encoded by METH_RS09755.

Alanine and Aspartate Metabolism
- H2O + FAD + H+ + D-Alanine ⇌ NH3 + Pyruvate + FADH2 in the cytosol. D-Amino acid dehydrogenase (EC 1.4.99.1), encoded by METH_RS15400 and METH_RS01715 and METH_RS20965 and METH_RS12805 and METH_RS01475.

ATP biosynthesis
- ADP [cytosol] + Phosphate [cytosol] + 4 H+ [extracellular space] ⇌ H2O [cytosol] + ATP [cytosol] + 3 H+ [cytosol]. F(1)-ATPase (EC 3.6.3.14, 7.1.2.2), encoded by METH_RS04555 and METH_RS04560 and METH_RS04545 and METH_RS04540 and METH_RS04550 and METH_RS00560 and METH_RS04600.

adenosylcobalamin biosynthesis II (aerobic)
- S-Adenosyl-L-methionine + UroporphyrinogenIII ⇌ S-Adenosyl-homocysteine + H+ + Precorrin 1 in the cytosol. S-adenosyl-L-methionine:uroporphyrinogen-III C-methyltransferase (EC 2.1.1.107), encoded by METH_RS04050 and METH_RS11155 and METH_RS21155.
- S-Adenosyl-L-methionine + Precorrin 1 ⇌ S-Adenosyl-homocysteine + Precorrin 2 in the cytosol. S-adenosyl-L-methionine:precorrin-1 C-methyltransferase (EC 2.1.1.107), encoded by METH_RS04050 and METH_RS11155 and METH_RS21155.

acetoin degradation
- NAD + CoA + ACTN ⇌ NADH + Acetyl-CoA + H+ + Acetaldehyde in the cytosol. acetyl-CoA:acetoin O-acetyltransferase (EC 2.3.1.190), encoded by METH_RS22020.

aerobic respiration I (cytochrome c)
- Succinate + Ubiquinone-8 ⇌ Fumarate + Ubiquinol-8 in the cytosol. fumarate reductase complex (i.e. FRD, involved in anaerobic respiration, repressed in aerobic respiration) (EC 1.3.5.1, 1.3.99.1), encoded by METH_RS03225 or (METH_RS03215 and METH_RS03220) or (METH_RS03225 and METH_RS03230).

Selenocompound metabolism
- H2O + ATP + Selenide ⇌ Phosphate + AMP + 2 H+ + Selenophosphate in the cytosol. ATP:selenide, water phosphotransferase (EC 2.7.9.3), encoded by METH_RS06980.

L-methionine salvage from L-homocysteine
- Homocysteine + S-Methyl-L-methionine ⇌ 2 L-Methionine + H+ in the cytosol. S-methylmethionine homocysteine transmethylase (EC 2.1.1.10), encoded by METH_RS18245.

Transport, extracellular
- Phosphate [extracellular space] + 3 Na+ [extracellular space] ⇌ Phosphate [cytosol] + 3 Na+ [cytosol]. phosphate transport in/out via three Na+ symporter (EC 2.A.58.-.-), encoded by METH_RS17495.
- Ca2+ [extracellular space] + H+ [cytosol] → Ca2+ [cytosol] + H+ [extracellular space]. calcium transport in/out via proton antiporter (EC 2.A.19.-.-), no gene assigned.

Phosphonate and phosphinate metabolism
- Pyruvate + Ciliatine ⇌ L-Alanine + Phosphonoacetaldehyde in the cytosol. (2-Aminoethyl)phosphonate:pyruvate aminotransferase (EC 2.6.1.37), encoded by METH_RS21710.

long-chain fatty acid activation
- ATP + CoA + ocdca → PPi + AMP + H+ + strcoa in the cytosol. acyl-coenzyme A ligase (EC 6.2.1.3), encoded by METH_RS04345 and METH_RS21295 and METH_RS00205 and METH_RS19650 and METH_RS21510 and METH_RS07180 and METH_RS05550.
- ATP + CoA + Myristic acid → PPi + AMP + H+ + Myristoyl-CoA in the cytosol. acyl-coenzyme A ligase (EC 6.2.1.3), encoded by METH_RS04345 and METH_RS21295 and METH_RS21510 and METH_RS19650 and METH_RS00205 and METH_RS07180 and METH_RS05550.

L-valine degradation I
- FADH2 + Methacrylyl-CoA → FAD + H+ + Isobutyryl-CoA in the cytosol. isobutyryl-CoA dehydrogenase (EC 1.3.8.-), encoded by METH_RS08735.

Valine, leucine, and isoleucine metabolism
- NAD + 3-Hydroxyisobutyrate ⇌ NADH + H+ + 3-Oxo-2-methylpropanoate in the cytosol. 3-Hydroxy-2-methylpropanoate:NAD+ oxidoreductase (EC 1.1.1.31), encoded by (METH_RS12580 and METH_RS08745) or (METH_RS20875 and METH_RS03480 and METH_RS06870 and METH_RS12725).

Carbon fixation pathways in prokaryotes
- Fumarate + FADH2 → FAD + Succinate + H+ in the cytosol. Succinate:(acceptor) oxidoreductase (EC 1.3.99.1), encoded by METH_RS03215 or METH_RS03220 or (METH_RS03225 and METH_RS03230).

superpathway of cytosolic glycolysis (plants), pyruvate dehydrogenase and TCA cycle
- NAD + CoA + 2-Oxoglutarate ⇌ NADH + CO2 + Succinyl-CoA in the cytosol. 2-Oxoglutarate dehydrogenase complex (EC 1.2.1.M9, 1.2.4.2, 1.8.1.4), encoded by METH_RS03145 or (METH_RS13980 and METH_RS03130) or METH_RS03140.

Channel-type facilitator
- H+ [extracellular space] + K+ [cytosol] ⇌ H+ [cytosol] + K+ [extracellular space]. potassium transport out via proton antiport (EC 2.A.37.-.-), encoded by (METH_RS09430 and METH_RS05485) or METH_RS09435.

Styrene degradation
- H2O + Acrylamide → NH3 + Acrylate in the cytosol. AMID5 (EC 3.5.1.4), encoded by METH_RS18805 and METH_RS19025.

Nucleotide Metabolism
- AMP + Triphosphate ⇌ ADP + PPi in the cytosol. adenylate kinase (Inorganic triphosphate), encoded by METH_RS07385 and METH_RS01150.

superpathway of histidine, purine, and pyrimidine biosynthesis
- S-Dihydroorotate + Ubiquinone-8 → Orotate + Ubiquinol-8 in the cytosol. (S)-dihydroorotate:quinone oxidoreductase (EC 1.3.3.1, 1.3.5.2), encoded by METH_RS06935.

Transport, Outer Membrane Porin
- K+ [extracellular space] ⇌ K+ [cytosol]. Potassium uptake (EC 1.A.1.-.-), encoded by METH_RS14725 and METH_RS09870 and METH_RS18620 and METH_RS01990.

Respiration
- NADP + H+ + Reducedferredoxin ⇌ NADPH + Oxidizedferredoxin in the cytosol. Ferredoxin:NADP+ oxidoreductase (EC 1.18.1.2), encoded by METH_RS15000.

pentose phosphate pathway (oxidative branch) I
- NADP + D-glucose-6-phosphate ⇌ NADPH + H+ + 6-phospho-D-glucono-1-5-lactone in the cytosol. D-glucose-6-phosphate:NADP+ 1-oxidoreductase (EC 1.1.1.363, 1.1.1.49), encoded by METH_RS15535 and METH_RS14210 and METH_RS09255.

Fatty acid activation
- ATP + CoA + octadecenoate → PPi + AMP + Octadecenoyl-CoA in the cytosol. fatty-acid--CoA ligase (octadecenoate), encoded by METH_RS04345 and METH_RS21295 and METH_RS21510 and METH_RS19650 and METH_RS00205 and METH_RS07180 and METH_RS05550.

Toluene degradation
- H2O + NADP + p-Hydroxybenzaldehyde → NADPH + 2 H+ + 4-Hydroxybenzoate in the cytosol. 4-Hydroxybenzaldehyde:NADP+ oxidoreductase (EC 1.2.1.7), no gene assigned.

Teichoic acid biosynthesis
- Isopentenyldiphosphate + all-trans-Hexaprenyl diphosphate → PPi + H+ + all-trans-Heptaprenyl diphosphate in the cytosol. trans-hexaprenyltranstransferase (EC 2.5.1.-, 2.5.1.30), no gene assigned.

Lipid A-core biosynthesis (E. coli K-12)
- 3 H+ + kdo2-lipid a + ADP-L-glycero-D-manno-heptose → ADP + heptosyl-kdo2-lipidA in the cytosol. heptosyltransferase I (LPS core synthesis) (EC 2.4.-.-), no gene assigned.
- ADP-L-glycero-D-manno-heptose + heptosyl-kdo2-lipidA → ADP + heptosyl-heptosyl-kdo2-lipidA in the cytosol. heptosyltransferase II (LPS core synthesis) (EC 2.-.-.-), no gene assigned.

L-lysine biosynthesis I
- Pyruvate + L-Aspartate4-semialdehyde → 2 H2O + H+ + Dihydrodipicolinate in the cytosol. L-Aspartate-4-semialdehyde hydro-lyase (adding pyruvate and cyclizing) (EC 4.2.1.52), no gene assigned.

Fatty acid synthesis
- 15 NADPH + Acetyl-CoA + 22 H+ + 8 Malonyl-CoA → 7 H2O + 15 NADP + 9 CoA + 8 CO2 + octadecenoate in the cytosol. b-ketoacyl synthetase (n-C18:1), no gene assigned.

1,3-propanediol biosynthesis (engineered)
- D-Glucose [extracellular space] + H+ [extracellular space] → D-Glucose [cytosol] + H+ [cytosol]. D-glucose transport in via proton symport, no gene assigned.

Threonine and Lysine Metabolism
- NADPH + NH3 + 2 H+ + tetrahydrodipicolinate → NADP + meso-2,6-Diaminopimelate in the cytosol. diaminopimelate dehydrogenase, no gene assigned.

Lipids
- 12 NADPH + Acetyl-CoA + 17 H+ + 6 Malonyl-CoA → 5 H2O + 12 NADP + 7 CoA + 6 CO2 + Myristic acid in the cytosol. b-ketoacyl synthetase (n-C14:0), no gene assigned.